Cell Envelope Biosynthesis in Escherichia coli (genome 562.63090)
Subsystem of BiGGr 562_63090, a genome-scale metabolic model of Escherichia coli (genome 562.63090). It holds 54 reactions and 40 genes.
The model file names no subsystems; reactions are grouped by the subsystem or pathway that their identifiers have in BiGG, VMH, KEGG or MetaCyc, so a group may be only a fragment of its pathway.

reaction | equation | compartment | EC | gene rule | PMID
phosphoglucosamine mutase | alpha-D-glucosamine 1-phosphate(1-) ⇌ alpha-D-glucosamine 6-phosphate(1-) | cytosol | 5.4.2.10 | GHDALGHK_03917 | -
glutamate racemase | D-glutamate(1-) ⇌ L-glutamate(1-) | cytosol | 5.1.1.3 | GHDALGHK_03019 | -
glucosamine-1-phosphate N-acetyltransferase | acetyl-CoA(4-) + alpha-D-glucosamine 1-phosphate(1-) → N-acetyl-alpha-D-glucosamine 1-phosphate(2-) + coenzyme A(4-) + hydron | cytosol | 2.3.1.157, 2.3.1.4 | GHDALGHK_03295 | -
UDP-N-acetylglucosamine diphosphorylase | N-acetyl-alpha-D-glucosamine 1-phosphate(2-) + hydron + UTP(4-) → diphosphate(3-) + UDP-N-acetyl-alpha-D-glucosamine(2-) | cytosol | 2.7.7.23 | GHDALGHK_03295 | -
UDP-N-acetylglucosamine 2-epimerase | UDP-N-acetyl-alpha-D-glucosamine(2-) ⇌ UDP-N-acetyl-alpha-D-mannosamine(2-) | cytosol | 5.1.3.14 | GHDALGHK_03243 | -
UDP-N-acetyl-D-mannosamine oxidoreductase | H2O + 2 NAD(1-) + UDP-N-acetyl-alpha-D-mannosamine(2-) → 3 hydron + 2 NADH(2-) + UDP-N-acetyl-alpha-D-mannosaminouronate(3-) | cytosol | 1.1.1.336 | GHDALGHK_03242 | -
GDP-4-oxo-L-fucose reductase | GDP-4-dehydro-6-deoxy-alpha-D-mannose(2-) + hydron + NADPH(4-) → GDP-beta-L-fucose(2-) + NADP(3-) | cytosol | 1.1.1.271 | GHDALGHK_00524 | -
glucose-1-phosphate thymidylyltransferase | dTTP(4-) + D-glucopyranose 1-phosphate(2-) + hydron → dTDP-alpha-D-glucose(2-) + diphosphate(3-) | cytosol | 2.7.7.24 | GHDALGHK_00538 or GHDALGHK_03240 | -
dTDPglucose 4,6-dehydratase | dTDP-alpha-D-glucose(2-) → dTDP-4-dehydro-6-deoxy-alpha-D-glucose(2-) + H2O | cytosol | 4.2.1.46 | GHDALGHK_03241 or GHDALGHK_00536 | -
dTDP-4-dehydrorhamnose 3,5-epimerase | dTDP-4-dehydro-6-deoxy-alpha-D-glucose(2-) → dTDP-4-dehydro-beta-L-rhamnose(2-) | cytosol | 5.1.3.13 | GAP | -
dTDP-4-dehydrorhamnose reductase | dTDP-4-dehydro-beta-L-rhamnose(2-) + hydron + NADPH(4-) → dTDP-6-deoxy-beta-L-mannose(2-) + NADP(3-) | cytosol | 1.1.1.133 | GHDALGHK_00537 | -
UDP-N-acetylenolpyruvoylglucosamine reductase | hydron + NADPH(4-) + UDP-N-acetyl-3-O-(1-carboxylatovinyl)-alpha-D-glucosamine(3-) → NADP(3-) + UDP-N-acetyl-alpha-D-muramate(3-) | cytosol | 1.3.1.98 | GHDALGHK_03014 | -
UDP-N-acetylmuramoyl-L-alanine synthetase | L-alanine + ATP(4-) + UDP-N-acetyl-alpha-D-muramate(3-) → ADP(3-) + hydron + phosphate + UDP-N-acetylmuramoyl-L-alaninate(3-) | cytosol | 6.3.2.8 | GHDALGHK_02484 | -
D-alanine-D-alanine ligase (reversible) | 2 D-alanine + ATP(4-) ⇌ ADP(3-) + D-alanyl-D-alanine zwitterion + hydron + phosphate | cytosol | 6.3.2.4 | GHDALGHK_02171 or GHDALGHK_02483 | -
UDP-N-acetylmuramoyl-L-alanyl-D-glutamyl-meso-2,6-diaminopimeloyl-D-alanyl-D-alanine synthetase | D-alanyl-D-alanine zwitterion + ATP(4-) + UDP-N-acetyl-alpha-D-muramoyl-L-alanyl-D-gamma-glutamyl-meso-2,6-diaminoheptanedioate(4-) → ADP(3-) + hydron + phosphate + UDP-N-acetylmuramoyl-L-alanyl-gamma-D-glutamyl-meso-2,6-diaminopimeloyl-D-alanyl-D-alaninate(4-) | cytosol | 6.3.2.10 | GHDALGHK_02490 | -
UTP-glucose-1-phosphate uridylyltransferase (irreversible) | D-glucopyranose 1-phosphate(2-) + hydron + UTP(4-) → diphosphate(3-) + UDP-alpha-D-glucose(2-) | cytosol | 2.7.7.64, 2.7.7.9 | GHDALGHK_00535 | -
UDPglucose 6-dehydrogenase | H2O + 2 NAD(1-) + UDP-alpha-D-glucose(2-) → 3 hydron + 2 NADH(2-) + UDP-alpha-D-glucuronate(3-) | cytosol | 1.1.1.22 | GHDALGHK_00549 | -
mannose-1-phosphate guanylyltransferase (GDP) | GDP(3-) + hydron + alpha-D-mannose 1-phosphate(2-) → GDP-alpha-D-mannose(2-) + phosphate | cytosol | 2.7.7.22 | GHDALGHK_00527 | -
GDP-mannose mannosyl hydrolase | GDP-alpha-D-mannose(2-) + H2O → GDP(3-) + hydron + D-mannopyranose | cytosol | - | GHDALGHK_00525 | -
GDP-mannose phyrophosphatase | GDP-alpha-D-mannose(2-) + H2O → guanosine 5'-monophosphate(2-) + 2 hydron + alpha-D-mannose 1-phosphate(2-) | cytosol | 3.6.1.-, 3.6.1.21 | GHDALGHK_00115 | -
undecaprenyl-phosphate glucose phosphotransferase | ditrans,polycis-undecaprenyl phosphate(2-) + UDP-alpha-D-glucose(2-) ⇌ alpha-D-glucosyl ditrans,polycis-undecaprenyl diphosphate(2-) + uridine 5'-monophosphate(2-) | cytosol | - | GHDALGHK_00529 | -
phospho-N-acetylmuramoyl-pentapeptide-transferase (meso-2,6-diaminopimelate) | ditrans,polycis-undecaprenyl phosphate(2-) + UDP-N-acetylmuramoyl-L-alanyl-gamma-D-glutamyl-meso-2,6-diaminopimeloyl-D-alanyl-D-alaninate(4-) → undecaprenyldiphospho-N-acetylmuramoyl-L-alanyl-D-gamma-glutamyl-meso-2,6-diaminopimeloyl-D-alanyl-D-alanine(4-) + uridine 5'-monophosphate(2-) | cytosol | 2.7.8.13 | GHDALGHK_02488 | -
UDP-N-acetylglucosamine-N-acetylmuramyl-(pentapeptide)pyrophosphoryl-undecaprenol N-acetylglucosamine transferase | UDP-N-acetyl-alpha-D-glucosamine(2-) + undecaprenyldiphospho-N-acetylmuramoyl-L-alanyl-D-gamma-glutamyl-meso-2,6-diaminopimeloyl-D-alanyl-D-alanine(4-) → hydron + undecaprenyldiphospho-N-acetyl-(N-acetylglucosaminyl)muramoyl-L-alanyl-D-gamma-glutamyl-meso-2,6-diaminopimeloyl-D-alanyl-D-alanine(4-) + UDP(3-) | cytosol | 2.4.1.227 | GHDALGHK_02485 | -
UDP-N-acetylmuramoyl-L-alanyl-D-glutamate synthetase | ATP(4-) + D-glutamate(1-) + UDP-N-acetylmuramoyl-L-alaninate(3-) → ADP(3-) + hydron + phosphate + UDP-N-acetyl-alpha-D-muramoyl-L-alanyl-D-glutamate(4-) | cytosol | 6.3.2.9 | GHDALGHK_02487 | -
UDP-N-acetylmuramoyl-L-alanyl-D-glutamyl-meso-2,6-diaminopimelate synthetase | meso-2,6-diaminopimelic acid dizwitterion + ATP(4-) + UDP-N-acetyl-alpha-D-muramoyl-L-alanyl-D-glutamate(4-) → ADP(3-) + hydron + phosphate + UDP-N-acetyl-alpha-D-muramoyl-L-alanyl-D-gamma-glutamyl-meso-2,6-diaminoheptanedioate(4-) | cytosol | 6.3.2.13 | GHDALGHK_02491 | -
UDP-N-acetyl-D-mannosaminuronic acid transferase | UDP-N-acetyl-alpha-D-mannosaminouronate(3-) + N-acetyl-alpha-D-glucosaminyl-1-diphospho-ditrans,polycis-undecaprenol(2-) → hydron + UDP(3-) + beta-D-ManNAcA-(1->4)-alpha-D-GlcNAc-1-diphospho-ditrans,polycis-undecaprenol(3-) | cytosol | 2.4.1.180 | GHDALGHK_03233 | -
UDP-N-acetylglucosamine:undecaprenylphosphate N-acetylglucosamine -1-phosphate transferase | UDP-N-acetyl-alpha-D-glucosamine(2-) + ditrans,polycis-undecaprenyl phosphate(2-) → uridine 5'-monophosphate(2-) + N-acetyl-alpha-D-glucosaminyl-1-diphospho-ditrans,polycis-undecaprenol(2-) | cytosol | - | GHDALGHK_03245 | -
fatty-acid-CoA ligase (hexadecanoate transport via vectoral Co-A coupling) | ATP(4-) [cytosol] + coenzyme A(4-) [cytosol] + hydron [periplasm] + hexadecanoate [periplasm] → adenosine 5'-monophosphate(2-) [cytosol] + hydron [cytosol] + palmitoyl-CoA(4-) [cytosol] + diphosphate(3-) [cytosol] | several | - | GHDALGHK_00923 or GHDALGHK_00836 | -
fatty-acid-CoA thioesterase (hexadecanoate) | H2O + palmitoyl-CoA(4-) → coenzyme A(4-) + hydron + hexadecanoate | cytosol | 3.1.2.2, 3.1.2.22 | GHDALGHK_02100 | -
fatty-acid-CoA ligase (octadecanoate transport via vectoral Co-A coupling) | ATP(4-) [cytosol] + coenzyme A(4-) [cytosol] + hydron [periplasm] + octadecanoate [periplasm] → adenosine 5'-monophosphate(2-) [cytosol] + hydron [cytosol] + diphosphate(3-) [cytosol] + stearoyl-CoA(4-) [cytosol] | several | - | GHDALGHK_00923 or GHDALGHK_00836 | -
fatty-acid-CoA thioesterase (octadecanoate) | H2O + stearoyl-CoA(4-) → coenzyme A(4-) + hydron + octadecanoate | cytosol | 3.1.2.2 | GHDALGHK_02100 | -
fatty-acid-CoA ligase (octanoate transport via vectoral Co-A coupling) | ATP(4-) [cytosol] + coenzyme A(4-) [cytosol] + hydron [periplasm] + octanoate [periplasm] → adenosine 5'-monophosphate(2-) [cytosol] + hydron [cytosol] + octanoyl-CoA(4-) [cytosol] + diphosphate(3-) [cytosol] | several | - | GHDALGHK_00836 or GHDALGHK_00923 | -
fatty-acid-CoA thioesterase (octanoate) | H2O + octanoyl-CoA(4-) → coenzyme A(4-) + hydron + octanoate | cytosol | - | GHDALGHK_02100 | -
fatty-acid-CoA ligase (hexanoate transport via vectoral Co-A coupling) | ATP(4-) [cytosol] + coenzyme A(4-) [cytosol] + hydron [periplasm] + hexanoate [periplasm] → adenosine 5'-monophosphate(2-) [cytosol] + hydron [cytosol] + hexanoyl-CoA(4-) [cytosol] + diphosphate(3-) [cytosol] | several | - | GHDALGHK_00836 or GHDALGHK_00923 | -
fatty-acid-CoA thioesterase (hexanoate) | H2O + hexanoyl-CoA(4-) → coenzyme A(4-) + hydron + hexanoate | cytosol | - | GHDALGHK_02100 | -
fatty-acid-CoA ligase (decanoate transport via vectoral Co-A coupling) | ATP(4-) [cytosol] + coenzyme A(4-) [cytosol] + decanoate [periplasm] + hydron [periplasm] → adenosine 5'-monophosphate(2-) [cytosol] + decanoyl-CoA(4-) [cytosol] + hydron [cytosol] + diphosphate(3-) [cytosol] | several | - | GHDALGHK_00836 or GHDALGHK_00923 | -
fatty-acid-CoA thioesterase (decanoate) | decanoyl-CoA(4-) + H2O → coenzyme A(4-) + decanoate + hydron | cytosol | 3.1.2.2 | GHDALGHK_02100 | -
fatty-acid-CoA ligase (dodecanoate transport via vectoral Co-A coupling) | ATP(4-) [cytosol] + coenzyme A(4-) [cytosol] + dodecanoate [periplasm] + hydron [periplasm] → adenosine 5'-monophosphate(2-) [cytosol] + lauroyl-CoA(4-) [cytosol] + hydron [cytosol] + diphosphate(3-) [cytosol] | several | - | GHDALGHK_00923 or GHDALGHK_00836 | -
fatty-acid-CoA thioesterase (dodecanoate) | lauroyl-CoA(4-) + H2O → coenzyme A(4-) + dodecanoate + hydron | cytosol | 3.1.2.2 | GHDALGHK_02100 | -
fatty-acid-CoA ligase (tetradecanoate transport via vectoral Co-A coupling) | ATP(4-) [cytosol] + coenzyme A(4-) [cytosol] + hydron [periplasm] + tetradecanoate [periplasm] → adenosine 5'-monophosphate(2-) [cytosol] + hydron [cytosol] + diphosphate(3-) [cytosol] + myristoyl-CoA(4-) [cytosol] | several | - | GHDALGHK_00923 or GHDALGHK_00836 | -
fatty-acid-CoA thioesterase (tetradecanoate) | H2O + myristoyl-CoA(4-) → coenzyme A(4-) + hydron + tetradecanoate | cytosol | 3.1.2.2 | GHDALGHK_02100 | -
fatty-acid-CoA ligase (octadecenoate transport via vectoral Co-A coupling) | ATP(4-) [cytosol] + coenzyme A(4-) [cytosol] + hydron [periplasm] + oleate [periplasm] → adenosine 5'-monophosphate(2-) [cytosol] + hydron [cytosol] + oleoyl-CoA(4-) [cytosol] + diphosphate(3-) [cytosol] | several | - | GHDALGHK_00836 or GHDALGHK_00923 | -
fatty-acid-CoA thioesterase (octadecenoate) | H2O + oleoyl-CoA(4-) → coenzyme A(4-) + hydron + oleate | cytosol | - | GHDALGHK_02100 | -
fatty-acid-CoA ligase (tetradecenoate transport via vectoral Co-A coupling) | ATP(4-) [cytosol] + coenzyme A(4-) [cytosol] + hydron [periplasm] + myristoleate [periplasm] → adenosine 5'-monophosphate(2-) [cytosol] + hydron [cytosol] + diphosphate(3-) [cytosol] + (9Z)-myristoleoyl-CoA(4-) [cytosol] | several | - | GHDALGHK_00923 or GHDALGHK_00836 | -
fatty-acid-CoA thioesterase (tetradecenoate) | H2O + (9Z)-myristoleoyl-CoA(4-) → coenzyme A(4-) + hydron + myristoleate | cytosol | - | GHDALGHK_02100 | -
fatty-acid-CoA ligase (hexadecenoate transport via vectoral Co-A coupling) | ATP(4-) [cytosol] + coenzyme A(4-) [cytosol] + hydron [periplasm] + palmitoleate [periplasm] → adenosine 5'-monophosphate(2-) [cytosol] + hydron [cytosol] + palmitoleoyl-CoA(4-) [cytosol] + diphosphate(3-) [cytosol] | several | - | GHDALGHK_00836 or GHDALGHK_00923 | -
fatty-acid-CoA thioesterase (hexadecenoate) | H2O + palmitoleoyl-CoA(4-) → coenzyme A(4-) + hydron + palmitoleate | cytosol | - | GHDALGHK_02100 | -
glutamine-fructose-6-phosphate transaminase | beta-D-fructofuranose 6-phosphate(2-) + L-glutamine → alpha-D-glucosamine 6-phosphate(1-) + L-glutamate(1-) | cytosol | 2.6.1.16 | GHDALGHK_03296 | -
Ethanolamine ammonia-lyase | ethanolaminium(1+) → acetaldehyde + ammonium | cytosol | 4.3.1.7 | GHDALGHK_00132 and GHDALGHK_00133 | -
myo-inositol 1-phosphatase | H2O + 1D-myo-inositol 1-phosphate(2-) → myo-inositol + phosphate | cytosol | 3.1.3.25 | GHDALGHK_00053 | -
undecaprenyl-diphosphatase | H2O + ditrans,polycis-undecaprenyl diphosphate(3-) → hydron + phosphate + ditrans,polycis-undecaprenyl phosphate(2-) | cytosol | - | GHDALGHK_01716 or GHDALGHK_01218 or GHDALGHK_04028 | -
undecaprenyl-diphosphatase (periplasm) | H2O + ditrans,polycis-undecaprenyl diphosphate(3-) → hydron + phosphate + ditrans,polycis-undecaprenyl phosphate(2-) | periplasm | - | GHDALGHK_01218 or GHDALGHK_04028 or GHDALGHK_01716 | -
5-keto-4-deoxyuronate isomerase | 5-dehydro-4-deoxy-D-glucuronate → 3-deoxy-D-glycero-hexo-2,5-diulosonate | cytosol | - | GHDALGHK_04249 | -
UDPgalactopyranose mutase | UDP-alpha-D-galactose(2-) → UDP-alpha-D-galactofuranose(2-) | cytosol | 5.4.99.9 | GAP | -